One subsystem of KBase model GCF_000341385.1, a genome-scale metabolic model of Bartonella vinsonii subsp. berkhoffii str. Winnie: 5 reactions and 4 genes.
The model file names no subsystems; reactions are grouped by the subsystem or pathway that their identifiers have in BiGG, VMH, KEGG or MetaCyc, so a group may be only a fragment of its pathway.

1. UDP-N-acetylmuramate:NADP+ oxidoreductase, EC 1.1.1.158, 1.3.1.98
   NADP + UDP-MurNAc ⇌ NADPH + H+ + UDP-N-acetylglucosamine enolpyruvate  (cytosol)
   Genes: BVWIN_RS05080

2. Phosphoenolpyruvate:UDP-N-acetyl-D-glucosamine 1-carboxyvinyl-transferase, EC 2.5.1.7
   UDP-N-acetylglucosamine + Phosphoenolpyruvate ⇌ Phosphate + UDP-N-acetylglucosamine enolpyruvate  (cytosol)
   Genes: BVWIN_RS06955

3. Acetyl-CoA:D-glucosamine-1-phosphate N-acetyltransferase, EC 2.3.1.157
   Acetyl-CoA + D-Glucosamine1-phosphate → CoA + H+ + N-Acetyl-D-glucosamine1-phosphate  (cytosol)
   Genes: BVWIN_RS04600

4. UTP:N-acetyl-alpha-D-glucosamine-1-phosphate uridylyltransferase, EC 2.7.7.23
   UTP + N-Acetyl-D-glucosamine1-phosphate ⇌ PPi + UDP-N-acetylglucosamine  (cytosol)
   Genes: BVWIN_RS04600

5. D-Glucosamine 1-phosphate 1,6-phosphomutase, EC 5.4.2.10
   D-Glucosamine1-phosphate ⇌ D-Glucosamine phosphate  (cytosol)
   Genes: BVWIN_RS07190

Genes: BVWIN_RS05080, BVWIN_RS06955, BVWIN_RS04600, BVWIN_RS07190

Subsystem: Amino sugar and nucleotide sugar metabolism